Glyoxylate Metabolism in Cereibacter sphaeroides ATCC 17029
Subsystem of Rhodobacter sphaeroides ATCC 17029 (jmcamza/biotech-strains-gems), a genome-scale metabolic model of Cereibacter sphaeroides ATCC 17029. It holds 3 reactions and 3 genes.
The model file names no subsystems; reactions are grouped by the subsystem or pathway that their identifiers have in BiGG, VMH, KEGG or MetaCyc, so a group may be only a fragment of its pathway.

1. Glycolate dehydrogenase (NAD), EC 1.1.1.79
   Glyoxylate + H+ + NADH -> Glycolate + NAD+  (cytosol)
   Genes: WP_011842022.1 or WP_011842077.1 or WP_011842735.1

2. Glycolate dehydrogenase (NADP), EC 1.1.1.79
   Glyoxylate + H+ + NADPH -> Glycolate + NADP+  (cytosol)
   Genes: WP_011842022.1 or WP_011842077.1

3. OXACOAL, EC 6.2.1.8
   ATP + CoA + Oxalate -> AMP + Oxalyl-CoA + Diphosphate  (cytosol)

Genes: WP_011842022.1, WP_011842077.1, WP_011842735.1